Path2Models BMID000000140377: Propanoate metabolism
Organism: Sulfurospirillum deleyianum (strain ATCC 51133 / DSM 6946 / 5175)
9 reactions and 12 genes.
The model assigns no subsystems; reactions are grouped by the KEGG pathway of their KEGG reaction, so a group may be only a fragment of its pathway. Arrows are two-way because the pipeline did not curate directions.

- H(+) + malonyl-CoA(5-) + ADP + phosphate <-> acetyl-CoA(4-) + ATP + bicarbonate in the intracellular. Acetyl-CoA:carbon-dioxide ligase (ADP-forming) (EC 6.4.1.2), encoded by Sdel_0532 or Sdel_1834 or Sdel_2198 or Sdel_2199. KEGG R00742.
- (2S,3R)-3-hydroxybutane-1,2,3-tricarboxylate <-> (Z)-but-2-ene-1,2,3-tricarboxylate + H2O in the intracellular. (2S,3R)-3-Hydroxybutane-1,2,3-tricarboxylate hydro-lyase (EC 4.2.1.99), encoded by Sdel_0970 or MetaCyc_GHVA_998_MONOMER. KEGG R04425.
- H(+) + ATP + propionate <-> diphosphate(3-) + propanoyl-AMP(1-) in the intracellular. ATP:propanoate adenylyltransferase (EC 2.8.3.1, 6.2.1.1, 6.2.1.17), encoded by Sdel_1576. KEGG R01354.
- H(+) + AMP + propionyl-CoA(4-) <-> CoA + propanoyl-AMP(1-) in the intracellular. Propionyladenylate:CoA propionyltransferase (EC 6.2.1.1, 6.2.1.17), encoded by Sdel_1576. KEGG R00926.
- ATP + propionate <-> propanoyl phosphate + ADP in the intracellular. ATP:propanoate phosphotransferase (EC 2.7.2.1, 2.7.2.15), encoded by Sdel_1044. KEGG R01353.
- CoA + propanoyl phosphate <-> propionyl-CoA(4-) + phosphate in the intracellular. propanoyl-CoA:phosphate propanoyltransferase (EC 2.3.1.8, 2.3.1.n10), encoded by Sdel_1045. KEGG R00921.
- H(+) + NADH(2-) + 2-oxobutanoate <-> 2-hydroxybutyrate + NAD(+) in the intracellular. 2-Hydroxybutyrate:NAD+ oxidoreductase (EC 1.1.1.27), encoded by Sdel_0325. KEGG R01000.
- ADP + phosphate + succinyl-CoA(5-) <-> CoA + succinate(2-) + ATP in the intracellular. Succinate:CoA ligase (ADP-forming) (EC 6.2.1.4, 6.2.1.5), encoded by Sdel_1086 or Sdel_1087. KEGG R00405.
- H(+) + CoA + succinate(2-) + GTP <-> GDP(2-) + phosphate + succinyl-CoA(5-) in the intracellular. Succinate:CoA ligase (GDP-forming) (EC 6.2.1.4), encoded by Sdel_1086 or Sdel_1087. KEGG R00432.